Fatty acid metabolism - Metarhizium acridum
KEGG pathway maw01212
Organism: Metarhizium acridum (Eukaryotes > Fungi > Ascomycetes > Sordariomycetes)
Derived from the reference map by orthology, which does not show that the pathway is active here.
Class: Pathway map

## Fatty acid biosynthesis, elongation (module M00083, complete in this genome)
1) Acetyl-[acyl-carrier protein] + Malonyl-[acyl-carrier protein] => Acetoacetyl-[acp]. Acetyl-[acyl-carrier protein] + Malonyl-[acyl-carrier protein] <=> Acetoacetyl-[acp] + CO2 + Acyl-carrier protein (R04355, EC 2.3.1.179, 2.3.1.86). Catalysed by fatty acid synthase subunit alpha, fungi type: J3458_022210 (19247195), FAS1_2 (19251075), J3458_009176 (19251913); 3-oxoacyl-[acyl-carrier-protein] synthase II: CEM1_1 (19252979).
2) Acetoacetyl-[acp] => (3R)-3-Hydroxybutanoyl-[acyl-carrier protein]. (3R)-3-Hydroxybutanoyl-[acyl-carrier protein] + NADP+ <=> Acetoacetyl-[acp] + NADPH + H+ (R04533, EC 1.1.1.100, 2.3.1.86). Catalysed by 3-oxoacyl-[acyl-carrier protein] reductase: J3458_004906 (19246580), J3458_012806 (19246747), ARP2_4 (19253620), J3458_021760 (19253658); fatty acid synthase subunit alpha, fungi type: J3458_022210, FAS1_2, J3458_009176.
3) (3R)-3-Hydroxybutanoyl-[acyl-carrier protein] => But-2-enoyl-[acyl-carrier protein]. (3R)-3-Hydroxybutanoyl-[acyl-carrier protein] <=> But-2-enoyl-[acyl-carrier protein] + H2O (R04428, EC 2.3.1.86). Catalysed by fatty acid synthase subunit beta, fungi type: J3458_020478 (19251076).
4) But-2-enoyl-[acyl-carrier protein] => Butyryl-[acp]. Butyryl-[acp] + NADP+ <=> But-2-enoyl-[acyl-carrier protein] + NADPH + H+ (R04430, EC 2.3.1.86, 1.3.1.-). Catalysed by fatty acid synthase subunit beta, fungi type: J3458_020478; mitochondrial enoyl-[acyl-carrier protein] reductase / trans-2-enoyl-CoA reductase: ETR1 (19245134).
5) Butyryl-[acp] + Malonyl-[acyl-carrier protein] => 3-Oxohexanoyl-[acp]. Butyryl-[acp] + Malonyl-[acyl-carrier protein] <=> 3-Oxohexanoyl-[acp] + CO2 + Acyl-carrier protein (R04952, EC 2.3.1.179, 2.3.1.86). Catalysed by fatty acid synthase subunit alpha, fungi type: J3458_022210, FAS1_2, J3458_009176; 3-oxoacyl-[acyl-carrier-protein] synthase II: CEM1_1.
6) 3-Oxohexanoyl-[acp] => (3R)-3-Hydroxyhexanoyl-[acyl-carrier protein]. (3R)-3-Hydroxyhexanoyl-[acyl-carrier protein] + NADP+ <=> 3-Oxohexanoyl-[acp] + NADPH + H+ (R04953, EC 1.1.1.100, 2.3.1.86). Catalysed by 3-oxoacyl-[acyl-carrier protein] reductase: J3458_004906, J3458_012806, ARP2_4, J3458_021760; fatty acid synthase subunit alpha, fungi type: J3458_022210, FAS1_2, J3458_009176.
7) (3R)-3-Hydroxyhexanoyl-[acyl-carrier protein] => trans-Hex-2-enoyl-[acp]. (3R)-3-Hydroxyhexanoyl-[acyl-carrier protein] <=> trans-Hex-2-enoyl-[acp] + H2O (R04954, EC 2.3.1.86). Catalysed by fatty acid synthase subunit beta, fungi type: J3458_020478.
8) trans-Hex-2-enoyl-[acp] => Hexanoyl-[acp]. Hexanoyl-[acp] + NADP+ <=> trans-Hex-2-enoyl-[acp] + NADPH + H+ (R04956, EC 2.3.1.86, 1.3.1.-). Catalysed by fatty acid synthase subunit beta, fungi type: J3458_020478; mitochondrial enoyl-[acyl-carrier protein] reductase / trans-2-enoyl-CoA reductase: ETR1.
9) Hexanoyl-[acp] + Malonyl-[acyl-carrier protein] => 3-Oxooctanoyl-[acp]. Hexanoyl-[acp] + Malonyl-[acyl-carrier protein] <=> 3-Oxooctanoyl-[acp] + CO2 + Acyl-carrier protein (R04957, EC 2.3.1.179, 2.3.1.86). Catalysed by fatty acid synthase subunit alpha, fungi type: J3458_022210, FAS1_2, J3458_009176; 3-oxoacyl-[acyl-carrier-protein] synthase II: CEM1_1.
10) 3-Oxooctanoyl-[acp] => (3R)-3-Hydroxyoctanoyl-[acyl-carrier protein]. (3R)-3-Hydroxyoctanoyl-[acyl-carrier protein] + NADP+ <=> 3-Oxooctanoyl-[acp] + NADPH + H+ (R04536, EC 1.1.1.100, 2.3.1.86). Catalysed by 3-oxoacyl-[acyl-carrier protein] reductase: J3458_004906, J3458_012806, ARP2_4, J3458_021760; fatty acid synthase subunit alpha, fungi type: J3458_022210, FAS1_2, J3458_009176.
11) (3R)-3-Hydroxyoctanoyl-[acyl-carrier protein] => trans-Oct-2-enoyl-[acp]. (3R)-3-Hydroxyoctanoyl-[acyl-carrier protein] <=> trans-Oct-2-enoyl-[acp] + H2O (R04537, EC 2.3.1.86). Catalysed by fatty acid synthase subunit beta, fungi type: J3458_020478.
12) trans-Oct-2-enoyl-[acp] => Octanoyl-[acp]. Octanoyl-[acp] + NADP+ <=> trans-Oct-2-enoyl-[acp] + NADPH + H+ (R04959, EC 2.3.1.86, 1.3.1.-). Catalysed by fatty acid synthase subunit beta, fungi type: J3458_020478; mitochondrial enoyl-[acyl-carrier protein] reductase / trans-2-enoyl-CoA reductase: ETR1.
13) Octanoyl-[acp] + Malonyl-[acyl-carrier protein] => 3-Oxodecanoyl-[acp]. Octanoyl-[acp] + Malonyl-[acyl-carrier protein] <=> 3-Oxodecanoyl-[acp] + CO2 + Acyl-carrier protein (R04960, EC 2.3.1.179, 2.3.1.86). Catalysed by fatty acid synthase subunit alpha, fungi type: J3458_022210, FAS1_2, J3458_009176; 3-oxoacyl-[acyl-carrier-protein] synthase II: CEM1_1.
14) 3-Oxodecanoyl-[acp] => (3R)-3-Hydroxydecanoyl-[acyl-carrier protein]. (3R)-3-Hydroxydecanoyl-[acyl-carrier protein] + NADP+ <=> 3-Oxodecanoyl-[acp] + NADPH (R04534, EC 1.1.1.100, 2.3.1.86). Catalysed by 3-oxoacyl-[acyl-carrier protein] reductase: J3458_004906, J3458_012806, ARP2_4, J3458_021760; fatty acid synthase subunit alpha, fungi type: J3458_022210, FAS1_2, J3458_009176.
15) (3R)-3-Hydroxydecanoyl-[acyl-carrier protein] => trans-Dec-2-enoyl-[acp]. (3R)-3-Hydroxydecanoyl-[acyl-carrier protein] <=> trans-Dec-2-enoyl-[acp] + H2O (R04535, EC 2.3.1.86). Catalysed by fatty acid synthase subunit beta, fungi type: J3458_020478.
16) trans-Dec-2-enoyl-[acp] => Decanoyl-[acp]. Decanoyl-[acp] + NADP+ <=> trans-Dec-2-enoyl-[acp] + NADPH + H+ (R04962, EC 2.3.1.86, 1.3.1.-). Catalysed by fatty acid synthase subunit beta, fungi type: J3458_020478; mitochondrial enoyl-[acyl-carrier protein] reductase / trans-2-enoyl-CoA reductase: ETR1.
17) Decanoyl-[acp] + Malonyl-[acyl-carrier protein] => 3-Oxododecanoyl-[acp]. Decanoyl-[acp] + Malonyl-[acyl-carrier protein] <=> 3-Oxododecanoyl-[acp] + CO2 + Acyl-carrier protein (R04963, EC 2.3.1.179, 2.3.1.86). Catalysed by fatty acid synthase subunit alpha, fungi type: J3458_022210, FAS1_2, J3458_009176; 3-oxoacyl-[acyl-carrier-protein] synthase II: CEM1_1.
18) 3-Oxododecanoyl-[acp] => (3R)-3-Hydroxydodecanoyl-[acyl-carrier protein]. (3R)-3-Hydroxydodecanoyl-[acyl-carrier protein] + NADP+ <=> 3-Oxododecanoyl-[acp] + NADPH + H+ (R04964, EC 1.1.1.100, 2.3.1.86). Catalysed by 3-oxoacyl-[acyl-carrier protein] reductase: J3458_004906, J3458_012806, ARP2_4, J3458_021760; fatty acid synthase subunit alpha, fungi type: J3458_022210, FAS1_2, J3458_009176.
19) (3R)-3-Hydroxydodecanoyl-[acyl-carrier protein] => trans-Dodec-2-enoyl-[acp]. (3R)-3-Hydroxydodecanoyl-[acyl-carrier protein] <=> trans-Dodec-2-enoyl-[acp] + H2O (R04965, EC 2.3.1.86). Catalysed by fatty acid synthase subunit beta, fungi type: J3458_020478.
20) trans-Dodec-2-enoyl-[acp] => Dodecanoyl-[acyl-carrier protein]. Dodecanoyl-[acyl-carrier protein] + NADP+ <=> trans-Dodec-2-enoyl-[acp] + NADPH + H+ (R04725, EC 2.3.1.86, 1.3.1.-). Catalysed by fatty acid synthase subunit beta, fungi type: J3458_020478; mitochondrial enoyl-[acyl-carrier protein] reductase / trans-2-enoyl-CoA reductase: ETR1.
21) Dodecanoyl-[acyl-carrier protein] + Malonyl-[acyl-carrier protein] => 3-Oxotetradecanoyl-[acp]. Dodecanoyl-[acyl-carrier protein] + Malonyl-[acyl-carrier protein] <=> 3-Oxotetradecanoyl-[acp] + CO2 + Acyl-carrier protein (R04726, EC 2.3.1.179, 2.3.1.86). Catalysed by fatty acid synthase subunit alpha, fungi type: J3458_022210, FAS1_2, J3458_009176; 3-oxoacyl-[acyl-carrier-protein] synthase II: CEM1_1.
22) 3-Oxotetradecanoyl-[acp] => (3R)-3-Hydroxytetradecanoyl-[acyl-carrier protein]. (3R)-3-Hydroxytetradecanoyl-[acyl-carrier protein] + NADP+ <=> 3-Oxotetradecanoyl-[acp] + NADPH + H+ (R04566, EC 1.1.1.100, 2.3.1.86). Catalysed by 3-oxoacyl-[acyl-carrier protein] reductase: J3458_004906, J3458_012806, ARP2_4, J3458_021760; fatty acid synthase subunit alpha, fungi type: J3458_022210, FAS1_2, J3458_009176.
23) (3R)-3-Hydroxytetradecanoyl-[acyl-carrier protein] => trans-Tetradec-2-enoyl-[acp]. (3R)-3-Hydroxytetradecanoyl-[acyl-carrier protein] <=> trans-Tetradec-2-enoyl-[acp] + H2O (R04568, EC 2.3.1.86). Catalysed by fatty acid synthase subunit beta, fungi type: J3458_020478.
24) trans-Tetradec-2-enoyl-[acp] => Tetradecanoyl-[acp]. Tetradecanoyl-[acp] + NADP+ <=> trans-Tetradec-2-enoyl-[acp] + NADPH + H+ (R04967, EC 2.3.1.86, 1.3.1.-). Catalysed by fatty acid synthase subunit beta, fungi type: J3458_020478; mitochondrial enoyl-[acyl-carrier protein] reductase / trans-2-enoyl-CoA reductase: ETR1.
25) Tetradecanoyl-[acp] + Malonyl-[acyl-carrier protein] => 3-Oxohexadecanoyl-[acp]. Tetradecanoyl-[acp] + Malonyl-[acyl-carrier protein] <=> 3-Oxohexadecanoyl-[acp] + CO2 + Acyl-carrier protein (R04968, EC 2.3.1.179, 2.3.1.86). Catalysed by fatty acid synthase subunit alpha, fungi type: J3458_022210, FAS1_2, J3458_009176; 3-oxoacyl-[acyl-carrier-protein] synthase II: CEM1_1.
26) 3-Oxohexadecanoyl-[acp] => (3R)-3-Hydroxypalmitoyl-[acyl-carrier protein]. (3R)-3-Hydroxypalmitoyl-[acyl-carrier protein] + NADP+ <=> 3-Oxohexadecanoyl-[acp] + NADPH + H+ (R04543, EC 1.1.1.100, 2.3.1.86). Catalysed by 3-oxoacyl-[acyl-carrier protein] reductase: J3458_004906, J3458_012806, ARP2_4, J3458_021760; fatty acid synthase subunit alpha, fungi type: J3458_022210, FAS1_2, J3458_009176.
27) (3R)-3-Hydroxypalmitoyl-[acyl-carrier protein] => trans-Hexadec-2-enoyl-[acp]. (3R)-3-Hydroxypalmitoyl-[acyl-carrier protein] <=> trans-Hexadec-2-enoyl-[acp] + H2O (R04544, EC 2.3.1.86). Catalysed by fatty acid synthase subunit beta, fungi type: J3458_020478.
28) trans-Hexadec-2-enoyl-[acp] => Hexadecanoyl-[acp]. Hexadecanoyl-[acp] + NADP+ <=> trans-Hexadec-2-enoyl-[acp] + NADPH + H+ (R04970, EC 2.3.1.86, 1.3.1.-). Catalysed by fatty acid synthase subunit beta, fungi type: J3458_020478; mitochondrial enoyl-[acyl-carrier protein] reductase / trans-2-enoyl-CoA reductase: ETR1.

## Fatty acid biosynthesis, initiation (module M00082, complete in this genome)
1) Acetyl-CoA => Malonyl-CoA. ATP + Acetyl-CoA + HCO3- <=> ADP + Orthophosphate + Malonyl-CoA (R00742, EC 6.4.1.2). Catalysed by acetyl-CoA carboxylase / biotin carboxylase 1: ACC1_1 (19244751).
2) Malonyl-CoA => Malonyl-[acyl-carrier protein]. Malonyl-CoA + Acyl-carrier protein <=> CoA + Malonyl-[acyl-carrier protein] (R01626, EC 2.3.1.39, 2.3.1.86). Catalysed by [acyl-carrier-protein] S-malonyltransferase: MCT1_1 (19248179); fatty acid synthase subunit beta, fungi type: J3458_020478.
3) From the substrate of step 1: Acetyl-CoA => Acetyl-[acyl-carrier protein]. Acetyl-CoA + Acyl-carrier protein <=> CoA + Acetyl-[acyl-carrier protein] (R01624, EC 2.3.1.86). Catalysed by fatty acid synthase subunit beta, fungi type: J3458_020478.
4) Acetyl-[acyl-carrier protein] + Malonyl-[acyl-carrier protein] => Acetoacetyl-[acp]. Reaction R04355 (J3458_022210, FAS1_2, J3458_009176, CEM1_1), as in step 1 of module M00083.

## beta-Oxidation (module M00087, partly present)
1) Palmitoyl-CoA => trans-Hexadec-2-enoyl-CoA. Palmitoyl-CoA + FAD <=> trans-Hexadec-2-enoyl-CoA + FADH2 (R01279, EC 1.3.3.6, 1.3.8.7). Catalysed by acyl-CoA oxidase: J3458_016478 (19249439); acyl-CoA dehydrogenase: J3458_001353 (19248234), J3458_000792 (19249081).
2) trans-Hexadec-2-enoyl-CoA <=> (S)-3-Hydroxyhexadecanoyl-CoA. (S)-3-Hydroxyhexadecanoyl-CoA <=> trans-Hexadec-2-enoyl-CoA + H2O (R04738, EC 4.2.1.17). Catalysed by enoyl-CoA hydratase: J3458_007151 (19244942), J3458_019123 (19252149).
3) (S)-3-Hydroxyhexadecanoyl-CoA <=> 3-Oxopalmitoyl-CoA. Reaction R04737. No gene is listed for this step.
4) 3-Oxopalmitoyl-CoA <=> Tetradecanoyl-CoA + Acetyl-CoA. Tetradecanoyl-CoA + Acetyl-CoA <=> CoA + 3-Oxopalmitoyl-CoA (R03991, EC 2.3.1.16). Catalysed by acetyl-CoA acyltransferase 1: J3458_004473 (19245487), POT1_1 (19247008), J3458_000852 (19249132).
5) Tetradecanoyl-CoA => trans-Tetradec-2-enoyl-CoA. Tetradecanoyl-CoA + FAD <=> trans-Tetradec-2-enoyl-CoA + FADH2 (R03990, EC 1.3.3.6, 1.3.8.7). Catalysed by acyl-CoA oxidase: J3458_016478; acyl-CoA dehydrogenase: J3458_001353, J3458_000792.
6) trans-Tetradec-2-enoyl-CoA <=> (S)-3-Hydroxytetradecanoyl-CoA. (S)-3-Hydroxytetradecanoyl-CoA <=> trans-Tetradec-2-enoyl-CoA + H2O (R04740, EC 4.2.1.17). Catalysed by enoyl-CoA hydratase: J3458_007151, J3458_019123.
7) (S)-3-Hydroxytetradecanoyl-CoA <=> 3-Oxotetradecanoyl-CoA. Reaction R04739. No gene is listed for this step.
8) 3-Oxotetradecanoyl-CoA <=> Lauroyl-CoA + Acetyl-CoA. Lauroyl-CoA + Acetyl-CoA <=> CoA + 3-Oxotetradecanoyl-CoA (R03858, EC 2.3.1.16). Catalysed by acetyl-CoA acyltransferase 1: J3458_004473, POT1_1, J3458_000852.
9) Lauroyl-CoA => 2-trans-Dodecenoyl-CoA. Lauroyl-CoA + FAD <=> 2-trans-Dodecenoyl-CoA + FADH2 (R03857, EC 1.3.3.6, 1.3.8.7). Catalysed by acyl-CoA oxidase: J3458_016478; acyl-CoA dehydrogenase: J3458_001353, J3458_000792.
10) 2-trans-Dodecenoyl-CoA <=> (S)-3-Hydroxydodecanoyl-CoA. (S)-3-Hydroxydodecanoyl-CoA <=> 2-trans-Dodecenoyl-CoA + H2O (R04170, EC 4.2.1.17). Catalysed by enoyl-CoA hydratase: J3458_007151, J3458_019123.
11) (S)-3-Hydroxydodecanoyl-CoA <=> 3-Oxododecanoyl-CoA. Reaction R04741. No gene is listed for this step.
12) 3-Oxododecanoyl-CoA <=> Decanoyl-CoA + Acetyl-CoA. Decanoyl-CoA + Acetyl-CoA <=> CoA + 3-Oxododecanoyl-CoA (R04742, EC 2.3.1.16). Catalysed by acetyl-CoA acyltransferase 1: J3458_004473, POT1_1, J3458_000852.
13) Decanoyl-CoA => trans-Dec-2-enoyl-CoA. Decanoyl-CoA + FAD <=> trans-Dec-2-enoyl-CoA + FADH2 (R04754, EC 1.3.3.6, 1.3.8.7). Catalysed by acyl-CoA oxidase: J3458_016478; acyl-CoA dehydrogenase: J3458_001353, J3458_000792.
14) trans-Dec-2-enoyl-CoA <=> (S)-Hydroxydecanoyl-CoA. (S)-Hydroxydecanoyl-CoA <=> trans-Dec-2-enoyl-CoA + H2O (R04744, EC 4.2.1.17). Catalysed by enoyl-CoA hydratase: J3458_007151, J3458_019123.
15) (S)-Hydroxydecanoyl-CoA <=> 3-Oxodecanoyl-CoA. Reaction R04743. No gene is listed for this step.
16) 3-Oxodecanoyl-CoA <=> Octanoyl-CoA + Acetyl-CoA. Octanoyl-CoA + Acetyl-CoA <=> CoA + 3-Oxodecanoyl-CoA (R03778, EC 2.3.1.16). Catalysed by acetyl-CoA acyltransferase 1: J3458_004473, POT1_1, J3458_000852.
17) Octanoyl-CoA => trans-Oct-2-enoyl-CoA. Octanoyl-CoA + FAD <=> trans-Oct-2-enoyl-CoA + FADH2 (R03777, EC 1.3.3.6, 1.3.8.7). Catalysed by acyl-CoA oxidase: J3458_016478; acyl-CoA dehydrogenase: J3458_001353, J3458_000792.
18) trans-Oct-2-enoyl-CoA <=> (S)-3-Hydroxyoctanoyl-CoA. (S)-3-Hydroxyoctanoyl-CoA <=> trans-Oct-2-enoyl-CoA + H2O (R04746, EC 4.2.1.17). Catalysed by enoyl-CoA hydratase: J3458_007151, J3458_019123.
19) (S)-3-Hydroxyoctanoyl-CoA <=> 3-Oxooctanoyl-CoA. Reaction R04745. No gene is listed for this step.
20) 3-Oxooctanoyl-CoA <=> Hexanoyl-CoA + Acetyl-CoA. Hexanoyl-CoA + Acetyl-CoA <=> CoA + 3-Oxooctanoyl-CoA (R04747, EC 2.3.1.16). Catalysed by acetyl-CoA acyltransferase 1: J3458_004473, POT1_1, J3458_000852.
21) Hexanoyl-CoA => trans-Hex-2-enoyl-CoA. Hexanoyl-CoA + FAD <=> trans-Hex-2-enoyl-CoA + FADH2 (R04751, EC 1.3.3.6, 1.3.8.5, 1.3.8.7). Catalysed by acyl-CoA oxidase: J3458_016478; acyl-CoA dehydrogenase: J3458_001353, J3458_000792; short-chain 2-methylacyl-CoA dehydrogenase: J3458_001253 (19248309).
22) trans-Hex-2-enoyl-CoA <=> (S)-Hydroxyhexanoyl-CoA. (S)-Hydroxyhexanoyl-CoA <=> trans-Hex-2-enoyl-CoA + H2O (R04749, EC 4.2.1.17). Catalysed by enoyl-CoA hydratase: J3458_007151, J3458_019123.
23) (S)-Hydroxyhexanoyl-CoA <=> 3-Oxohexanoyl-CoA. Reaction R04748. No gene is listed for this step.
24) 3-Oxohexanoyl-CoA <=> Butanoyl-CoA + Acetyl-CoA. Acetyl-CoA + Butanoyl-CoA <=> CoA + 3-Oxohexanoyl-CoA (R01177, EC 2.3.1.16, 2.3.1.9). Catalysed by acetyl-CoA C-acetyltransferase: J3458_001997 (19244993), ERG10_1 (19250919); acetyl-CoA acyltransferase 1: J3458_004473, POT1_1, J3458_000852.
25) Butanoyl-CoA <=> Crotonoyl-CoA. Butanoyl-CoA + FAD <=> FADH2 + Crotonoyl-CoA (R01175, EC 1.3.3.6, 1.3.8.7). Catalysed by acyl-CoA oxidase: J3458_016478; acyl-CoA dehydrogenase: J3458_001353, J3458_000792; short-chain 2-methylacyl-CoA dehydrogenase: J3458_001253.
26) Crotonoyl-CoA <=> (S)-3-Hydroxybutanoyl-CoA. (S)-3-Hydroxybutanoyl-CoA <=> Crotonoyl-CoA + H2O (R03026, EC 4.2.1.17). Catalysed by enoyl-CoA hydratase: J3458_007151, J3458_019123.
27) (S)-3-Hydroxybutanoyl-CoA <=> Acetoacetyl-CoA. Reaction R01975. No gene is listed for this step.
28) Acetoacetyl-CoA <=> Acetyl-CoA. 2 Acetyl-CoA <=> CoA + Acetoacetyl-CoA (R00238, EC 2.3.1.16, 2.3.1.9). Catalysed by acetyl-CoA C-acetyltransferase: J3458_001997, ERG10_1; acetyl-CoA acyltransferase 1: J3458_004473, POT1_1, J3458_000852.

## beta-Oxidation, peroxisome, VLCFA (module M00861, partly present)
1) (6Z,9Z,12Z,15Z,18Z,21Z)-Tetracosahexaenoyl-CoA => (2E,6Z,9Z,12Z,15Z,18Z,21Z)-Tetracosaheptaenoyl-CoA. (6Z,9Z,12Z,15Z,18Z,21Z)-Tetracosahexaenoyl-CoA + Oxygen <=> (2E,6Z,9Z,12Z,15Z,18Z,21Z)-Tetracosaheptaenoyl-CoA + Hydrogen peroxide (R07934, EC 1.3.3.6). Catalysed by acyl-CoA oxidase: J3458_016478.
2) (2E,6Z,9Z,12Z,15Z,18Z,21Z)-Tetracosaheptaenoyl-CoA => (3R,6Z,9Z,12Z,15Z,18Z,21Z)-3-Hydroxytetracosahexaenoyl-CoA. Reaction R07935. No gene is listed for this step.
3) (3R,6Z,9Z,12Z,15Z,18Z,21Z)-3-Hydroxytetracosahexaenoyl-CoA => (6Z,9Z,12Z,15Z,18Z,21Z)-3-Oxotetracosahexaenoyl-CoA. Reaction R07936. No gene is listed for this step.
4) (6Z,9Z,12Z,15Z,18Z,21Z)-3-Oxotetracosahexaenoyl-CoA => (4Z,7Z,10Z,13Z,16Z,19Z)-Docosahexaenoyl-CoA. (4Z,7Z,10Z,13Z,16Z,19Z)-Docosahexaenoyl-CoA + Acetyl-CoA <=> CoA + (6Z,9Z,12Z,15Z,18Z,21Z)-3-Oxotetracosahexaenoyl-CoA (R07937, EC 2.3.1.16, 2.3.1.176). Catalysed by acetyl-CoA acyltransferase 1: J3458_004473, POT1_1, J3458_000852; sterol carrier protein 2: J3458_005212 (19247872).
5) New starting compound: (6Z,9Z,12Z,15Z,18Z)-Tetracosapentaenoyl-CoA => (2E,6Z,9Z,12Z,15Z,18Z)-Tetracosahexaenoyl-CoA. (6Z,9Z,12Z,15Z,18Z)-Tetracosapentaenoyl-CoA + Oxygen <=> (2E,6Z,9Z,12Z,15Z,18Z)-Tetracosahexaenoyl-CoA + Hydrogen peroxide (R07950, EC 1.3.3.6). Catalysed by acyl-CoA oxidase: J3458_016478.
6) (2E,6Z,9Z,12Z,15Z,18Z)-Tetracosahexaenoyl-CoA => (3R,6Z,9Z,12Z,15Z,18Z)-3-Hydroxytetracosapentaenoyl-CoA. Reaction R07951. No gene is listed for this step.
7) (3R,6Z,9Z,12Z,15Z,18Z)-3-Hydroxytetracosapentaenoyl-CoA => (6Z,9Z,12Z,15Z,18Z)-3-Oxotetracosapentaenoyl-CoA. Reaction R07952. No gene is listed for this step.
8) (6Z,9Z,12Z,15Z,18Z)-3-Oxotetracosapentaenoyl-CoA => (4Z,7Z,10Z,13Z,16Z)-Docosapentaenoyl-CoA. (4Z,7Z,10Z,13Z,16Z)-Docosapentaenoyl-CoA + Acetyl-CoA <=> CoA + (6Z,9Z,12Z,15Z,18Z)-3-Oxotetracosapentaenoyl-CoA (R07953, EC 2.3.1.16, 2.3.1.176). Catalysed by acetyl-CoA acyltransferase 1: J3458_004473, POT1_1, J3458_000852; sterol carrier protein 2: J3458_005212.

## Further reactions
trans-Hex-2-enoyl-CoA => Hexanoyl-CoA. trans-Hex-2-enoyl-CoA + NADPH + H+ <=> Hexanoyl-CoA + NADP+ (R06985, EC 1.3.1.38). Catalysed by mitochondrial enoyl-[acyl-carrier protein] reductase / trans-2-enoyl-CoA reductase: ETR1.
trans-Oct-2-enoyl-CoA => Octanoyl-CoA. Octanoyl-CoA + NADP+ <=> trans-Oct-2-enoyl-CoA + NADPH + H+ (R03776, EC 1.3.1.38). Catalysed by mitochondrial enoyl-[acyl-carrier protein] reductase / trans-2-enoyl-CoA reductase: ETR1.
trans-Dec-2-enoyl-CoA => Decanoyl-CoA. Decanoyl-CoA + NADP+ <=> trans-Dec-2-enoyl-CoA + NADPH + H+ (R04753, EC 1.3.1.38). Catalysed by mitochondrial enoyl-[acyl-carrier protein] reductase / trans-2-enoyl-CoA reductase: ETR1.
2-trans-Dodecenoyl-CoA => Lauroyl-CoA. Lauroyl-CoA + NADP+ <=> 2-trans-Dodecenoyl-CoA + NADPH + H+ (R03856, EC 1.3.1.38). Catalysed by mitochondrial enoyl-[acyl-carrier protein] reductase / trans-2-enoyl-CoA reductase: ETR1.
trans-Tetradec-2-enoyl-CoA => Tetradecanoyl-CoA. Tetradecanoyl-CoA + NADP+ <=> trans-Tetradec-2-enoyl-CoA + NADPH + H+ (R03989, EC 1.3.1.38). Catalysed by mitochondrial enoyl-[acyl-carrier protein] reductase / trans-2-enoyl-CoA reductase: ETR1.
trans-Hexadec-2-enoyl-CoA => Palmitoyl-CoA. Palmitoyl-CoA + NADP+ <=> trans-Hexadec-2-enoyl-CoA + NADPH + H+ (R01278, EC 1.3.1.38). Catalysed by mitochondrial enoyl-[acyl-carrier protein] reductase / trans-2-enoyl-CoA reductase: ETR1.
Hexadecanoic acid => Palmitoyl-CoA. ATP + Hexadecanoic acid + CoA <=> AMP + Palmitoyl-CoA + Diphosphate (R01280, EC 6.2.1.3). Catalysed by long-chain-fatty-acid---CoA ligase: FAA4_1 (19246963), FAA2_2 (19248510), FAA2_1 (19253753).
Hexadecanoyl-[acp] => 3-Oxostearoyl-[acp]. Hexadecanoyl-[acp] + Malonyl-[acyl-carrier protein] <=> 3-Oxostearoyl-[acp] + Acyl-carrier protein + CO2 (R07762, EC 2.3.1.179, 2.3.1.199). Catalysed by 3-oxoacyl-[acyl-carrier-protein] synthase II: CEM1_1; fatty acid elongase 3: ELO2 (19250236).
3-Oxostearoyl-[acp] => (3R)-3-Hydroxyoctadecanoyl-[acyl-carrier protein]. 3-Oxostearoyl-[acp] + NADPH + H+ <=> (3R)-3-Hydroxyoctadecanoyl-[acyl-carrier protein] + NADP+ (R07763, EC 1.1.1.100). Catalysed by 3-oxoacyl-[acyl-carrier protein] reductase: J3458_004906, J3458_012806, ARP2_4, J3458_021760.
Hexadecanoyl-[acp] => Palmitoyl-CoA. Hexadecanoyl-[acp] + CoA <=> Palmitoyl-CoA + Acyl-carrier protein (R10700, EC 2.3.1.86). Catalysed by fatty acid synthase subunit beta, fungi type: J3458_020478.
Palmitoyl-CoA => Hexadecanoic acid. Palmitoyl-CoA + H2O <=> CoA + Hexadecanoic acid (R01274, EC 3.1.2.22). Catalysed by palmitoyl-protein thioesterase: J3458_005059 (19244552).
Palmitoyl-CoA => 3-Oxostearoyl-CoA. Malonyl-CoA + Palmitoyl-CoA <=> 3-Oxostearoyl-CoA + CoA + CO2 (R07758, EC 2.3.1.199). Catalysed by fatty acid elongase 3: ELO2.
3-Oxostearoyl-CoA => 3-Hydroxyoctadecanoyl-CoA. 3-Oxostearoyl-CoA + NADPH + H+ <=> 3-Hydroxyoctadecanoyl-CoA + NADP+ (R07759, EC 1.1.1.330). Catalysed by 17beta-estradiol 17-dehydrogenase / very-long-chain 3-oxoacyl-CoA reductase: J3458_019144 (19244318), J3458_009358 (19254175).
3-Hydroxyoctadecanoyl-CoA => (2E)-Octadecenoyl-CoA. 3-Hydroxyoctadecanoyl-CoA <=> (2E)-Octadecenoyl-CoA + H2O (R07760, EC 4.2.1.134). Catalysed by very-long-chain (3R)-3-hydroxyacyl-CoA dehydratase: J3458_007198 (19244902).
(2E)-Octadecenoyl-CoA => Stearoyl-CoA. (2E)-Octadecenoyl-CoA + NADPH + H+ <=> Stearoyl-CoA + NADP+ (R07761, EC 1.3.1.93). Catalysed by very-long-chain enoyl-CoA reductase: TSC13_1 (19249956).
Links Stearoyl-CoA and Oleoyl-CoA. Stearoyl-CoA + 2 Ferrocytochrome b5 + Oxygen + 2 H+ <=> Oleoyl-CoA + 2 Ferricytochrome b5 + 2 H2O (R02222, EC 1.14.19.1). Catalysed by stearoyl-CoA desaturase (Delta-9 desaturase): OLE1_1 (19245649).
Links Oleoyl-CoA and Linoleoyl-CoA. Oleoyl-CoA + 2 Ferrocytochrome b5 + Oxygen + 2 H+ <=> Linoleoyl-CoA + 2 Ferricytochrome b5 + 2 H2O (R11043, EC 1.14.19.6). Catalysed by omega-6 fatty acid desaturase / acyl-lipid omega-6 desaturase (Delta-12 desaturase): FAH12_1 (19250939).
Malonate => Malonyl-CoA. ATP + Malonate + CoA <=> AMP + Diphosphate + Malonyl-CoA (R12300, EC 6.2.1.76, 6.2.1.-). Catalysed by malonyl-CoA/methylmalonyl-CoA synthetase: J3458_021750 (19244523), J3458_020250 (19249718), J3458_002268 (19249840).

## Modules complete in this genome
beta-Oxidation, acyl-CoA synthesis (M00086)
Fatty acid elongation in endoplasmic reticulum (M00415)
Fatty acid biosynthesis, initiation (M00082)
Fatty acid biosynthesis, elongation (M00083)
